One subsystem of Lactobacillus rhamnosus strain Lrh11 (Tjmoutinho/Lactobacillus), a genome-scale metabolic model of Lacticaseibacillus rhamnosus: 3 reactions and 3 genes.
The model file names no subsystems; reactions are grouped by the subsystem or pathway that their identifiers have in BiGG, VMH, KEGG or MetaCyc, so a group may be only a fragment of its pathway.

1. (R)-Acetoin racemase, EC 5.1.2.4
   ACTN <-> (S)-Acetoin  (cytosol)
   Genes: 47715_._148_._peg_._1422

2. rxn02527, EC 1.1.1.-
   NADH + H+ + Butanal <-> NAD + n-Butanol  (cytosol)
   Genes: 47715_._148_._peg_._375

3. Acetoacetate:CoA ligase (AMP-forming), EC 6.2.1.16
   ATP + CoA + Acetoacetate -> PPi + AMP + H+ + Acetoacetyl-CoA  (cytosol)
   Genes: 47715_._148_._peg_._1999

Subsystem: Butanoate metabolism